Pathway: DNA replication - Brucella melitensis M28
KEGG pathway bmz03030
Organism: Brucella melitensis M28 (Prokaryotes > Bacteria > Alphaproteobacteria > Brucella)
The steps and any description are KEGG's general ones. This genome's genes are matched to them by orthology.
Only part of this genome's gene assignments is listed here.
Class: Genetic Information Processing > Replication and repair

## Genes
* ligA (BM28_A1433): NAD-dependent DNA ligase LigA [K01972; EC 6.5.1.2]
* dnaG (BM28_A1490): DNA primase [K02316; EC 2.7.7.101]
* polA (BM28_A0131): DNA polymerase I [K02335; EC 2.7.7.7]
* dnaE (BM28_A0836): DNA polymerase III subunit alpha [K02337; EC 2.7.7.7]
* dnaN (BM28_A0002): DNA polymerase III, beta chain [K02338; EC 2.7.7.7]
* BM28_A0698: DNA polymerase III chi subunit, HolC [K02339; EC 2.7.7.7]
* holA (BM28_A2041): DNA polymerase III subunit delta [K02340; EC 2.7.7.7]
* BM28_A1003: DNA polymerase III subunit delta' [K02341; EC 2.7.7.7]
* BM28_A2057: DNA polymerase III subunit epsilon [K02342; EC 2.7.7.7]
* BM28_B0596: DNA polymerase III, epsilon subunit [K02342; EC 2.7.7.7]
* BM28_B0984: DNA polymerase III subunit epsilon [K02342; EC 2.7.7.7]
* dnaX (BM28_A0035): DNA polymerase III subunits gamma and tau [K02343; EC 2.7.7.7]
* BM28_A1113: single-strand binding protein [K03111]
* rnhA (BM28_A0496): ribonuclease HI [K03469; EC 3.1.26.4]
* rnhB (BM28_A0414): ribonuclease HII [K03470; EC 3.1.26.4]
